One subsystem of AGORA2 Escherichia coli MP021017 10, a genome-scale metabolic model of Escherichia coli MP021017 10, version 2.01: 27 reactions and 30 genes.

reaction | equation | compartment | EC | gene rule | PMID
1,4-beta-D-Glucan glucohydrolase | cellobiose + H2O -> 2 D-glucose | cytosol | 3.2.1.21 | WP_001410513.1 | -
beta-glucosidase (methyl-alpha-D-glucoside) | H2O + alpha-Methyl-D-glucoside <-> D-glucose + methanol | cytosol | 3.2.1.21 | WP_001410513.1 | -
beta-glucosidase | H2O + beta-Methylglucoside <-> D-glucose + methanol | cytosol | 3.2.1.21 | WP_001410513.1 | -
Maltose phosphorylase | Maltose + phosphate <-> beta D-Glucose 1-phosphate + D-glucose | cytosol | 2.4.1.8 | ECMP02101710_RS15635 and ECMP02101710_RS15635 | -
alpha,alpha-Trehalose:orthophosphate beta-D-glucosyltransferase | phosphate + Trehalose <-> beta D-Glucose 1-phosphate + D-glucose | cytosol | 2.4.1.64 | ECMP02101710_RS15635 and ECMP02101710_RS15635 | -
Sucrose:sucrose 1F-beta-D-fructosyltransferase | 2 Sucrose <-> 1F-beta-D-Fructosylsucrose + D-glucose | cytosol | - | WP_001295348.1 or ECMP02101710_RS17575 | -
beta-glucoside kinase, cellobiose kinase | ATP + cellobiose -> 6-Phospho-beta-D-glucosyl-(1,4)-D-glucose + ADP + H+ | cytosol | - | ECMP02101710_RS16720 or WP_001693909.1 | -
beta-fructofuranosidase | H2O + Sucrose 6-phosphate -> D-Fructose + D-Glucose 6-phosphate | cytosol | 3.2.1.26 | ECMP02101710_RS22605 | -
alpha,alpha-trehalose-phosphate synthase (UDP-forming) | D-Glucose 6-phosphate + UDPglucose -> H+ + alpha,alpha-Trehalose 6-phosphate + UDP | cytosol | 2.4.1.15 | ECMP02101710_RS12655 | -
trehalose-6-phosphate hydrolase | H2O + alpha,alpha-Trehalose 6-phosphate -> D-Glucose 6-phosphate + D-glucose | cytosol | 3.2.1.93 | ECMP02101710_RS00335 | -
trehalose-phosphatase | H2O + alpha,alpha-Trehalose 6-phosphate -> phosphate + Trehalose | cytosol | 3.1.3.12 | ECMP02101710_RS12650 | -
maltose trehalose isomerase | Trehalose <-> Maltose | cytosol | 5.4.99.16 | WP_001687903.1 or ECMP02101710_RS07030 | -
Amylomaltase (maltotriose) | Maltose + maltotriose -> D-glucose + Maltotetraose | cytosol | 2.4.1.25 | ECMP02101710_RS04455 | -
Amylomaltase (maltotetraose) | Maltose + Maltotetraose -> D-glucose + maltopentaose | cytosol | 2.4.1.25 | ECMP02101710_RS04455 | -
Amylomaltase (maltopentaose) | Maltose + maltopentaose -> D-glucose + Maltohexaose | cytosol | 2.4.1.25 | ECMP02101710_RS04455 | -
Amylomaltase (maltohexaose) | Maltose + Maltohexaose -> D-glucose + maltoheptaose | cytosol | 2.4.1.25 | ECMP02101710_RS04455 | -
Maltodextrin phosphorylase (maltoheptaose) | maltoheptaose + phosphate <-> D-Glucose 1-phosphate + Maltohexaose | cytosol | 2.4.1.1 | WP_001694297.1 or ECMP02101710_RS04450 | -
3 phospho D glyceroyl phosphate alpha D glucose 1 phosphate 6 phosphotransferase | 3-Phospho-D-glyceroyl phosphate + D-Glucose 1-phosphate <-> 3-Phospho-D-glycerate + Alpha-D-Glucose 1,6-bisphosphate | cytosol | - | ECMP02101710_RS01920 | -
Maltodextrin phosphorylase (maltopentaose) | maltopentaose + phosphate <-> D-Glucose 1-phosphate + Maltotetraose | cytosol | 2.4.1.1 | ECMP02101710_RS04450 or WP_001694297.1 | -
Maltodextrin phosphorylase (maltohexaose) | Maltohexaose + phosphate <-> D-Glucose 1-phosphate + maltopentaose | cytosol | 2.4.1.1 | ECMP02101710_RS04450 or WP_001694297.1 | -
Alpha-Glucosidase | H2O + Maltose -> 2 D-glucose | cytosol | 3.2.1.20 | (WP_001694259.1 or WP_001544238.1) or ECMP02101710_RS20005 or ECMP02101710_RS18590 | -
maltose O-acetyltransferase | Acetyl-CoA + Maltose <-> Acetyl-maltose + CoA | cytosol | 2.3.1.79 | WP_000102564.1 or ECMP02101710_RS19735 | -
Alpha, Alpha-Trehalase | H2O + Trehalose -> 2 D-glucose | cytosol | 3.2.1.28 | ECMP02101710_RS03975 or (ECMP02101710_RS14345 or WP_000945899.1) | -
glycogen synthase (ADPGlc) | ADP alpha-D-glucoside(2-) -> ADP + Glycogen + H+ | cytosol | 2.4.1.21 | ECMP02101710_RS04400 | -
glycogen phosphorylase | Glycogen + phosphate -> D-Glucose 1-phosphate | cytosol | - | (WP_001694297.1 or ECMP02101710_RS04450) or (WP_000993449.1 or ECMP02101710_RS04405) | -
maltose-6-phosphate hydrolase | H2O + Maltose 6-phosphate -> D-Glucose 6-phosphate + D-glucose | cytosol | 3.2.1.122 | ECMP02101710_RS03050 | -
UDPglucose Pyrophosphohydrolase | H2O + UDPglucose -> D-Glucose 1-phosphate + 2 H+ + UMP | cytosol | 3.6.1.45, 3.6.1.8, 3.6.1.9 | ECMP02101710_RS19630 | -

Genes: ECMP02101710_RS04455, WP_001410513.1, ECMP02101710_RS16720, WP_001693909.1, ECMP02101710_RS22605, ECMP02101710_RS01920, WP_001694297.1, ECMP02101710_RS04450, WP_000993449.1, ECMP02101710_RS04405, ECMP02101710_RS04400, WP_001694259.1, WP_001544238.1, ECMP02101710_RS20005, ECMP02101710_RS18590, ECMP02101710_RS03050, WP_000102564.1, ECMP02101710_RS19735, ECMP02101710_RS15635, WP_001687903.1, ECMP02101710_RS07030, WP_001295348.1, ECMP02101710_RS17575, ECMP02101710_RS00335, ECMP02101710_RS12650, ECMP02101710_RS12655, ECMP02101710_RS03975, ECMP02101710_RS14345, WP_000945899.1, ECMP02101710_RS19630

Subsystem: Starch and sucrose metabolism